Cardiolipin Biosynthesis CL(i-13:0/a-17:0/i-15:0/i-22:0)[rac] (SMP0368337)

Organism: Homo sapiens
Category: Metabolite Pathway / Metabolic

Description
Cardiolipin (CL) is an important component of the inner mitochondrial membrane where it constitutes about 20% of the total lipid composition. It is essential for the optimal function of numerous enzymes that are involved in mitochondrial energy metabolism (Wikipedia). Cardiolipin biosynthesis occurs mainly in the mitochondria, but there also exists an alternative synthesis route for CDP-diacylglycerol that takes place in the endoplasmic reticulum. This second route may supplement this pathway. All membrane-localized enzymes are coloured dark green in the image. First, dihydroxyacetone phosphate (or glycerone phosphate) from glycolysis is used by the cytosolic enzyme glycerol-3-phosphate dehydrogenase [NAD(+)] to synthesize sn-glycerol 3-phosphate. Second, the mitochondrial outer membrane enzyme glycerol-3-phosphate acyltransferase esterifies an acyl-group to the sn-1 position of sn-glycerol 3-phosphate to form 1-acyl-sn-glycerol 3-phosphate (lysophosphatidic acid or LPA). Third, the enzyme 1-acyl-sn-glycerol-3-phosphate acyltransferase converts LPA into phosphatidic acid (PA or 1,2-diacyl-sn-glycerol 3-phosphate) by esterifying an acyl-group to the sn-2 position of the glycerol backbone. PA is then transferred to the inner mitochondrial membrane to continue cardiolipin synthesis. Fourth, magnesium-dependent phosphatidate cytidylyltransferase catalyzes the conversion of PA into CDP-diacylglycerol. Fifth, CDP-diacylglycerol--glycerol-3-phosphate 3-phosphatidyltransferase synthesizes phosphatidylglycerophosphate (PGP). Sixth, phosphatidylglycerophosphatase and protein-tyrosine phosphatase dephosphorylates PGP to form phosphatidylglycerol (PG). Last, cardiolipin synthase catalyzes the synthesis of cardiolipin by transferring a phosphatidyl group from a second CDP-diacylglycerol to PG. It requires a divalent metal cation cofactor.

Proteins
Glycerol-3-phosphate dehydrogenase [NAD(+)], cytoplasmic (GPD1, P21695); 1-Acyl-sn-glycerol-3-phosphate acyltransferase epsilon (AGPAT5, Q9NUQ2); Phosphatidate cytidylyltransferase 2 (CDS2, O95674); CDP-diacylglycerol--glycerol-3-phosphate 3-phosphatidyltransferase, mitochondrial (PGS1, Q32NB8); Phosphatidylglycerophosphatase and protein-tyrosine phosphatase 1 (PTPMT1, Q8WUK0); Cardiolipin synthase (CRLS1, Q9UJA2); Glycerol-3-phosphate acyltransferase

Genes in the diagram
GPAM

Metabolites
Anteisoheptadecanoyl-CoA; CDP-DG(i-13:0/a-17:0); CDP-DG(i-15:0/i-22:0); Coenzyme A; Cytidine monophosphate; Cytidine triphosphate; Dihydroxyacetone phosphate; Glycerol 3-phosphate; Hydrogen Ion; Isotridecanoyl-CoA; LysoPA(i-13:0/0:0); NAD; NADH; PA(i-13:0/a-17:0); PG(16:0/16:0); PGP(i-13:0/a-17:0); Phosphate; Pyrophosphate; Water

Reactions among these elements
1. Dihydroxyacetone phosphate + NADH => Glycerol 3-phosphate + NAD; enzyme: Glycerol-3-phosphate dehydrogenase [NAD(+)], cytoplasmic (GPD1)
2. Isotridecanoyl-CoA + Glycerol 3-phosphate => Coenzyme A + LysoPA(i-13:0/0:0); enzyme: Glycerol-3-phosphate acyltransferase (GPAM)
3. LysoPA(i-13:0/0:0) + Anteisoheptadecanoyl-CoA => PA(i-13:0/a-17:0) + Coenzyme A; enzyme: 1-Acyl-sn-glycerol-3-phosphate acyltransferase epsilon (AGPAT5)
4. Cytidine triphosphate + PA(i-13:0/a-17:0) => Pyrophosphate + CDP-DG(i-13:0/a-17:0); enzyme: Phosphatidate cytidylyltransferase 2 (CDS2)
5. CDP-DG(i-13:0/a-17:0) + Glycerol 3-phosphate => PGP(i-13:0/a-17:0) + Cytidine monophosphate; enzyme: CDP-diacylglycerol--glycerol-3-phosphate 3-phosphatidyltransferase, mitochondrial (PGS1)

References
PMID 16678169, PMID 21173190, PMID 22409430, PMID 16460752, PMID 24549054, PMID 7772607, PMID 14702039, PMID 17974005